One subsystem of Rectum.out.p_ctg.gfa.seq.fa.len.circular.fa.143 (ParkinsonLab/ChickenGIT_modeling), a genome-scale metabolic model of an organism or community that the file does not name: 6 reactions and 4 genes.

- D-Glucosamine1-phosphate <=> D-Glucosamine phosphate in the cytosol. D-Glucosamine 1-phosphate 1,6-phosphomutase (EC 5.4.2.10), encoded by Rectum_out_p_ctg_gfa_seq_fa_len_circular_673227_674585.
- Acetyl-CoA + D-Glucosamine1-phosphate => H+ + CoA + N-Acetyl-D-glucosamine1-phosphate in the cytosol. Acetyl-CoA:D-glucosamine-1-phosphate N-acetyltransferase (EC 2.3.1.157), encoded by Rectum_out_p_ctg_gfa_seq_fa_len_circular_889986_888745.
- UTP + N-Acetyl-D-glucosamine1-phosphate <=> PPi + UDP-N-acetylglucosamine in the cytosol. UTP:N-acetyl-alpha-D-glucosamine-1-phosphate uridylyltransferase (EC 2.7.7.23), encoded by Rectum_out_p_ctg_gfa_seq_fa_len_circular_889986_888745.
- Phosphoenolpyruvate + UDP-N-acetylglucosamine => Phosphate + UDP-N-acetylglucosamine enolpyruvate in the cytosol. Phosphoenolpyruvate:UDP-N-acetyl-D-glucosamine 1-carboxyvinyl-transferase (EC 2.5.1.7), encoded by Rectum_out_p_ctg_gfa_seq_fa_len_circular_1512932_1511679.
- H+ + NADH + UDP-N-acetylglucosamine enolpyruvate => NAD + UDP-MurNAc in the cytosol. UDP-N-acetylmuramate:NADP+ oxidoreductase (EC 1.3.1.98, 1.1.1.158), encoded by Rectum_out_p_ctg_gfa_seq_fa_len_circular_606731_607696.
- H+ + NADPH + UDP-N-acetylglucosamine enolpyruvate => NADP + UDP-MurNAc in the cytosol. UDP-N-acetylmuramate:NADP+ oxidoreductase (EC 1.3.1.98, 1.1.1.158), encoded by Rectum_out_p_ctg_gfa_seq_fa_len_circular_606731_607696.

Subsystem: peptidoglycan recycling I